# Metabolic pathways - Pandoraea sputorum (part 5 of 8)
KEGG pathway pspu01100
Organism: Pandoraea sputorum (Prokaryotes > Bacteria > Betaproteobacteria > Pandoraea)
The steps and any description are KEGG's general ones. This genome's genes are matched to them by orthology.
Only part of this genome's gene assignments is listed here.

C1-unit interconversion, prokaryotes (module M00140, partly present):
1. Tetrahydrofolate <=> 5,10-Methylenetetrahydrofolate. Reaction R00945 (glyA), as in step 1 of module M00346.
2. 5,10-Methylenetetrahydrofolate <=> 5,10-Methenyltetrahydrofolate. 5,10-Methylenetetrahydrofolate + NADP+ <=> 5,10-Methenyltetrahydrofolate + NADPH (R01220, EC 1.5.1.5). Catalysed by methylenetetrahydrofolate dehydrogenase (NADP+) / methenyltetrahydrofolate cyclohydrolase: NA29_18490.
3. 5,10-Methenyltetrahydrofolate <=> 10-Formyltetrahydrofolate. 5,10-Methenyltetrahydrofolate + H2O <=> 10-Formyltetrahydrofolate + H+ (R01655, EC 3.5.4.9). Catalysed by methylenetetrahydrofolate dehydrogenase (NADP+) / methenyltetrahydrofolate cyclohydrolase: NA29_18490.
4. 10-Formyltetrahydrofolate <=> Tetrahydrofolate. Reaction R00943.

Isoleucine biosynthesis, pyruvate => 2-oxobutanoate (module M00535, partly present):
1. Pyruvate <=> (R)-2-Methylmalate. Reaction R07399.
2. (R)-2-Methylmalate <=> 2-Methylmaleate. (R)-2-Methylmalate <=> 2-Methylmaleate + H2O (R03896, EC 4.2.1.35). Catalysed by 3-isopropylmalate/(R)-2-methylmalate dehydratase large subunit: NA29_10975, NA29_12005, NA29_18970, NA29_23865, NA29_25580; 3-isopropylmalate/(R)-2-methylmalate dehydratase small subunit: NA29_12010, NA29_18960, NA29_23870.
3. 2-Methylmaleate <=> D-erythro-3-Methylmalate. 2-Methylmaleate + H2O <=> D-erythro-3-Methylmalate (R03898, EC 4.2.1.35). Catalysed by 3-isopropylmalate/(R)-2-methylmalate dehydratase large subunit: NA29_10975, NA29_12005, NA29_18970, NA29_23865, NA29_25580; 3-isopropylmalate/(R)-2-methylmalate dehydratase small subunit: NA29_12010, NA29_18960, NA29_23870.
4. D-erythro-3-Methylmalate <=> 2-Oxobutanoate. 2-Oxobutanoate + CO2 + NADH + H+ <=> D-erythro-3-Methylmalate + NAD+ (R00994, EC 1.1.1.85). Catalysed by 3-isopropylmalate dehydrogenase: NA29_18955.

Und-P-alpha-L-Ara4N biosynthesis, UDP-Glc => UDP-L-Ara4FN => Und-P-alpha-L-Ara4N (module M00761, partly present):
1. UDP-glucose <=> UDP-glucuronate. UDP-glucose + H2O + 2 NAD+ <=> UDP-glucuronate + 2 NADH + 2 H+ (R00286, EC 1.1.1.22). Catalysed by UDPglucose 6-dehydrogenase: NA29_21910.
2. UDP-glucuronate <=> UDP-L-Ara4O. Reaction R07658.
3. UDP-L-Ara4O <=> UDP-L-Ara4N. Reaction R07659.
4. UDP-L-Ara4N <=> UDP-L-Ara4FN. Reaction R07660.
5. UDP-L-Ara4FN <=> Undecaprenyl phosphate alpha-L-Ara4FN. UDP-L-Ara4FN + di-trans,poly-cis-Undecaprenyl phosphate <=> Undecaprenyl phosphate alpha-L-Ara4FN + UDP (R07661, EC 2.4.2.53). Catalysed by undecaprenyl-phosphate 4-deoxy-4-formamido-L-arabinose transferase: NA29_17665.
6. Undecaprenyl phosphate alpha-L-Ara4FN <=> Undecaprenyl phosphate alpha-L-Ara4N. Undecaprenyl phosphate alpha-L-Ara4FN + H2O <=> Undecaprenyl phosphate alpha-L-Ara4N + Formate (R07662, EC 3.5.1.-). Catalysed by undecaprenyl phosphate-alpha-L-ara4FN deformylase: NA29_17675.

Ectoine degradation, ectoine => aspartate (module M00919, partly present):
1. Ectoine <=> N(alpha)-Acetyl-L-2,4-diaminobutyrate. Reaction R09800.
2. N(alpha)-Acetyl-L-2,4-diaminobutyrate <=> L-2,4-Diaminobutanoate. N(alpha)-Acetyl-L-2,4-diaminobutyrate + H2O <=> L-2,4-Diaminobutanoate + Acetate (R09801, EC 3.5.1.125). Catalysed by N2-acetyl-L-2,4-diaminobutanoate deacetylase: NA29_09675.
3. L-2,4-Diaminobutanoate <=> L-Aspartate 4-semialdehyde. L-Glutamate + L-Aspartate 4-semialdehyde <=> 2-Oxoglutarate + L-2,4-Diaminobutanoate (R06977, EC 2.6.1.76). Catalysed by L-2,4-diaminobutyrate transaminase: NA29_09660.
4. L-Aspartate 4-semialdehyde <=> L-Aspartate. L-Aspartate 4-semialdehyde + NAD+ + H2O <=> L-Aspartate + NADH + H+ (R09805, EC 1.2.1.-). Catalysed by aspartate-semialdehyde dehydrogenase: NA29_09665.

Dimethylsulfoniopropionate (DMSP) degradation, demethylation pathway, DMSP => methanethiol (module M00990, partly present):
1. S,S-Dimethyl-beta-propiothetin <=> 3-(Methylthio)propanoate. Reaction R10333.
2. 3-(Methylthio)propanoate <=> 3-(Methylthio)propanoyl-CoA. ATP + 3-(Methylthio)propanoate + CoA <=> AMP + Diphosphate + 3-(Methylthio)propanoyl-CoA (R10820, EC 6.2.1.44). Catalysed by 3-(methylthio)propionyl---CoA ligase: NA29_14630.
3. 3-(Methylthio)propanoyl-CoA <=> 3-(Methylthio)acryloyl-CoA. 3-(Methylthio)propanoyl-CoA + Acceptor <=> 3-(Methylthio)acryloyl-CoA + Reduced acceptor (R11130, EC 1.3.99.41). Catalysed by 3-(methylsulfanyl)propanoyl-CoA dehydrogenase: NA29_21850.
4. 3-(Methylthio)acryloyl-CoA <=> Methanethiol + Acetaldehyde. 3-(Methylthio)acryloyl-CoA + 2 H2O <=> Acetaldehyde + Methanethiol + CoA + CO2 (R10936, EC 4.2.1.155). Catalysed by (methylthio)acryloyl-CoA hydratase: NA29_15325.

C10-C20 isoprenoid biosynthesis, bacteria (module M00364, partly present):
1. Dimethylallyl diphosphate + Isopentenyl diphosphate <=> Geranyl diphosphate. Dimethylallyl diphosphate + Isopentenyl diphosphate <=> Diphosphate + Geranyl diphosphate (R01658, EC 2.5.1.1). Catalysed by farnesyl diphosphate synthase: NA29_12165.
2. Geranyl diphosphate + Isopentenyl diphosphate <=> trans,trans-Farnesyl diphosphate. Geranyl diphosphate + Isopentenyl diphosphate <=> Diphosphate + trans,trans-Farnesyl diphosphate (R02003, EC 2.5.1.10). Catalysed by farnesyl diphosphate synthase: NA29_12165.
3. trans,trans-Farnesyl diphosphate + Isopentenyl diphosphate <=> Geranylgeranyl diphosphate. Reaction R02061.

Methionine degradation (module M00035, partly present):
1. L-Methionine <=> S-Adenosyl-L-methionine. Orthophosphate + Diphosphate + S-Adenosyl-L-methionine <=> ATP + L-Methionine + H2O (R00177, EC 2.5.1.6). Catalysed by S-adenosylmethionine synthetase: NA29_05365.
2. S-Adenosyl-L-methionine <=> S-Adenosyl-L-homocysteine. Reaction R04858.
3. S-Adenosyl-L-homocysteine <=> L-Homocysteine. S-Adenosyl-L-homocysteine + H2O <=> Adenosine + L-Homocysteine (R00192, EC 3.13.2.1). Catalysed by adenosylhomocysteinase: NA29_05625.
4. L-Serine + L-Homocysteine <=> L-Cystathionine. Reaction R01290.

GABA biosynthesis, eukaryotes, putrescine => GABA (module M00135, partly present):
1. Putrescine <=> N-Acetylputrescine. Reaction R01156.
2. N-Acetylputrescine <=> N4-Acetylaminobutanal. N-Acetylputrescine + H2O + Oxygen <=> N4-Acetylaminobutanal + Ammonia + Hydrogen peroxide (R04025, EC 1.4.3.4). Catalysed by monoamine oxidase: NA29_21510.
3. N4-Acetylaminobutanal <=> 4-Acetamidobutanoate. N4-Acetylaminobutanal + NAD+ + H2O <=> 4-Acetamidobutanoate + NADH + H+ (R05050, EC 1.2.1.3). Catalysed by aldehyde dehydrogenase (NAD+): NA29_10805, NA29_17045, NA29_21645.
4. 4-Acetamidobutanoate <=> 4-Aminobutanoate. Reaction R01987.

Galactose degradation, Leloir pathway, galactose => alpha-D-glucose-1P (module M00632, partly present):
1. D-Galactose <=> alpha-D-Galactose (R10619, EC 5.1.3.3). Catalysed by aldose 1-epimerase: NA29_01190.
2. alpha-D-Galactose <=> alpha-D-Galactose 1-phosphate. Reaction R01092.
3. alpha-D-Galactose 1-phosphate + UDP-glucose <=> UDP-alpha-D-galactose + D-Glucose 1-phosphate. Reaction R00955.
4. UDP-alpha-D-galactose <=> UDP-glucose. UDP-glucose <=> UDP-alpha-D-galactose (R00291, EC 5.1.3.2). Catalysed by UDP-glucose 4-epimerase: NA29_16965.

GDP-DDmanHep biosynthesis, sedoheptulose-7P => GDP-DDmanHep (module M01028, partly present):
1. Sedoheptulose 7-phosphate <=> D-glycero-alpha-D-manno-Heptose 7-phosphate (R09769, EC 5.3.1.28). Catalysed by D-sedoheptulose 7-phosphate isomerase: NA29_03315.
2. D-glycero-alpha-D-manno-Heptose 7-phosphate <=> D-glycero-alpha-D-manno-Heptose 1,7-bisphosphate. Reaction R09770.
3. D-glycero-alpha-D-manno-Heptose 1,7-bisphosphate <=> D-glycero-alpha-D-manno-Heptose 1-phosphate. D-glycero-alpha-D-manno-Heptose 1,7-bisphosphate + H2O <=> D-glycero-alpha-D-manno-Heptose 1-phosphate + Orthophosphate (R09771, EC 3.1.3.83). Catalysed by D-glycero-D-manno-heptose 1,7-bisphosphate phosphatase: NA29_00860.
4. D-glycero-alpha-D-manno-Heptose 1-phosphate <=> GDP-D-glycero-alpha-D-manno-heptose. Reaction R09772.

Further reactions:
(25R)-3alpha,7alpha,12alpha-Trihydroxy-5beta-cholestan-26-oyl-CoA <=> (25S)-3alpha,7alpha,12alpha-Trihydroxy-5beta-cholestan-26-oyl-CoA (R08734, EC 5.1.99.4). Catalysed by alpha-methylacyl-CoA racemase: NA29_19740.
(25R)-3alpha,7alpha-Dihydroxy-5beta-cholestanoyl-CoA <=> (25S)-3alpha,7alpha-Dihydroxy-5beta-cholestanoyl-CoA (R08739, EC 5.1.99.4). Catalysed by alpha-methylacyl-CoA racemase: NA29_19740.
3-Oxopropanoate <=> 3-Hydroxypropanoate. 3-Hydroxypropanoate + NADP+ <=> 3-Oxopropanoate + NADPH + H+ (R09289, EC 1.1.1.-). Catalysed by 3-hydroxypropanoate dehydrogenase: NA29_19550.
3-Hydroxypropionyl-CoA <=> Propenoyl-CoA. 3-Hydroxypropionyl-CoA <=> Propenoyl-CoA + H2O (R03045, EC 4.2.1.17). Catalysed by enoyl-CoA hydratase: NA29_01485.
Propenoyl-CoA <=> Propanoyl-CoA. Propanoyl-CoA + NADP+ <=> Propenoyl-CoA + NADPH + H+ (R00919, EC 1.3.1.-). Catalysed by acrylyl-CoA reductase (NADPH): NA29_16745.
3-Oxo-OPC8-CoA <=> OPC6-CoA. OPC6-CoA + Acetyl-CoA <=> CoA + 3-Oxo-OPC8-CoA (R07891, EC 2.3.1.16). Catalysed by acetyl-CoA acyltransferase: NA29_08720.
3-Oxo-OPC6-CoA <=> OPC4-CoA. OPC4-CoA + Acetyl-CoA <=> CoA + 3-Oxo-OPC6-CoA (R07895, EC 2.3.1.16). Catalysed by acetyl-CoA acyltransferase: NA29_08720.
3-Oxo-OPC4-CoA <=> (+)-7-Isojasmonic acid CoA. (+)-7-Isojasmonic acid CoA + Acetyl-CoA <=> CoA + 3-Oxo-OPC4-CoA (R07899, EC 2.3.1.16). Catalysed by acetyl-CoA acyltransferase: NA29_08720.
Acetoacetyl-CoA <=> (R)-3-Hydroxybutanoyl-CoA. (R)-3-Hydroxybutanoyl-CoA + NADP+ <=> Acetoacetyl-CoA + NADPH + H+ (R01977, EC 1.1.1.36). Catalysed by acetoacetyl-CoA reductase: NA29_15020.
2-Oxoglutarate <=> L-Glutamate. L-Glutamate + NADP+ + H2O <=> 2-Oxoglutarate + Ammonia + NADPH + H+ (R00248, EC 1.4.1.13, 1.4.1.3, 1.4.1.4). Catalysed by glutamate dehydrogenase (NAD(P)+): NA29_08745; glutamate dehydrogenase (NADP+): NA29_04380; glutamate synthase (NADPH) large chain: NA29_02520; glutamate synthase (NADPH) small chain: gltD (NA29_02515).
D-Erythrose 4-phosphate + Glycerone phosphate <=> Sedoheptulose 1,7-bisphosphate. Sedoheptulose 1,7-bisphosphate <=> Glycerone phosphate + D-Erythrose 4-phosphate (R01829, EC 4.1.2.13). Catalysed by fructose-bisphosphate aldolase, class II: NA29_09825.
5'-Methylthioadenosine <=> 5-Methylthio-D-ribose. 5'-Methylthioadenosine + H2O <=> Adenine + 5-Methylthio-D-ribose (R01401, EC 3.2.2.9). Catalysed by adenosylhomocysteine nucleosidase: NA29_08905.
5'-Methylthioadenosine <=> S-Methyl-5-thio-D-ribose 1-phosphate. 5'-Methylthioadenosine + Orthophosphate <=> Adenine + S-Methyl-5-thio-D-ribose 1-phosphate (R01402, EC 2.4.2.28). Catalysed by purine-nucleoside/S-methyl-5'-thioadenosine phosphorylase / adenosine deaminase: NA29_14135.
4-Methylthio-2-oxobutanoic acid <=> L-Methionine. 4-Methylthio-2-oxobutanoic acid + L-Glutamate <=> L-Methionine + 2-Oxoglutarate (R07396, EC 2.6.1.57). Catalysed by aromatic-amino-acid transaminase: NA29_02860, NA29_07975.
Sirohydrochlorin <=> Cobalt-sirohydrochlorin. Sirohydrochlorin + Cobalt ion <=> Cobalt-sirohydrochlorin + 2 H+ (R05807, EC 4.99.1.3). Catalysed by sirohydrochlorin cobaltochelatase: NA29_22080.
Geranylgeranyl diphosphate <=> Prephytoene diphosphate. 2 Geranylgeranyl diphosphate <=> Diphosphate + Prephytoene diphosphate (R02065, EC 2.5.1.32). Catalysed by 15-cis-phytoene synthase: NA29_14290.
Prephytoene diphosphate <=> 15-cis-Phytoene. Prephytoene diphosphate <=> Diphosphate + 15-cis-Phytoene (R04218, EC 2.5.1.32). Catalysed by 15-cis-phytoene synthase: NA29_14290.
trans-Anhydromevalonate 5-phosphate <=> Isopentenyl phosphate. trans-Anhydromevalonate 5-phosphate <=> Isopentenyl phosphate + CO2 (R12895, EC 4.1.1.126). Catalysed by flavin prenyltransferase: NA29_01730.
Phosphoenolpyruvate <=> Pyruvate. ATP + Pyruvate <=> ADP + Phosphoenolpyruvate (R00200, EC 2.7.1.40). Catalysed by pyruvate kinase: NA29_09820.
5-Methylphenazine-1-carboxylate <=> Pyocyanine. 5-Methylphenazine-1-carboxylate + NADH + Oxygen <=> Pyocyanine + NAD+ + CO2 + H2O (R11346, EC 1.14.13.218). Catalysed by 5-methylphenazine-1-carboxylate 1-monooxygenase: NA29_23010.
5-Aminopentanoate <=> 5-Oxopentanoate. 5-Aminopentanoate + 2-Oxoglutarate <=> 5-Oxopentanoate + L-Glutamate (R02274, EC 2.6.1.48). Catalysed by 4-aminobutyrate aminotransferase / (S)-3-amino-2-methylpropionate transaminase / 5-aminovalerate transaminase: NA29_11755.
5-Oxopentanoate <=> Glutarate. 5-Oxopentanoate + NAD+ + H2O <=> Glutarate + NADH + H+ (R02401, EC 1.2.1.20). Catalysed by succinate-semialdehyde dehydrogenase / glutarate-semialdehyde dehydrogenase: gabD, NA29_15995, NA29_16050.
Glutarate <=> Glutaryl-CoA. Glutarate + Succinyl-CoA <=> Glutaryl-CoA + Succinate (R13035, EC 2.8.3.-). Catalysed by glutaryl-CoA transferase: NA29_12040.
Glutaryl-CoA <=> Crotonoyl-CoA. Glutaryl-CoA + Electron-transferring flavoprotein <=> Crotonoyl-CoA + Reduced electron-transferring flavoprotein + CO2 (R02488, EC 1.3.8.6). Catalysed by glutaryl-CoA dehydrogenase: NA29_10005.
L-Lysine <=> D-Lysine (R00460, EC 5.1.1.10). Catalysed by amino-acid racemase: NA29_21290.
Delta1-Piperideine-2-carboxylate <=> L-Pipecolate. L-Pipecolate + NADP+ <=> Delta1-Piperideine-2-carboxylate + NADPH + H+ (R02203, EC 1.5.1.1). Catalysed by 1-piperideine-2-carboxylate/1-pyrroline-2-carboxylate reductase [NAD(P)H]: NA29_04175.
L-2-Aminoadipate 6-semialdehyde <=> L-2-Aminoadipate (R13037). Catalysed by L-aminoadipate-semialdehyde dehydrogenase: NA29_07465.
L-2-Aminoadipate <=> 2-Oxoadipate. L-2-Aminoadipate + 2-Oxoglutarate <=> 2-Oxoadipate + L-Glutamate (R01939, EC 2.6.1.39). Catalysed by 2-aminoadipate transaminase: NA29_19635, NA29_22790.
Hydrogenobyrinate a,c diamide <=> Cob(II)yrinate a,c diamide. Hydrogenobyrinate a,c diamide + Cobalt ion + ATP + H2O <=> Cob(II)yrinate a,c diamide + Orthophosphate + ADP + H+ (R05227, EC 6.6.1.2). Catalysed by cobaltochelatase CobS: NA29_08140; cobaltochelatase CobT: NA29_08145.
Glycolate + Oxygen <=> Glyoxylate + Hydrogen peroxide (R00475, EC 1.1.3.15). Catalysed by glycolate dehydrogenase FAD-linked subunit: NA29_25190; glycolate dehydrogenase iron-sulfur subunit: NA29_25200.
Glyoxylate + L-Glutamate <=> 2-Oxoglutarate + Glycine. Glycine + 2-Oxoglutarate <=> Glyoxylate + L-Glutamate (R00372, EC 2.6.1.44, 2.6.1.-). Catalysed by alanine-glyoxylate transaminase / serine-glyoxylate transaminase / serine-pyruvate transaminase: NA29_10420; 2-aminoadipate transaminase: NA29_19635, NA29_22790.
Glyoxylate <=> Glycine. L-Alanine + Glyoxylate <=> Pyruvate + Glycine (R00369, EC 2.6.1.44, 2.6.1.-). Catalysed by alanine-glyoxylate transaminase / serine-glyoxylate transaminase / serine-pyruvate transaminase: NA29_10420; 2-aminoadipate transaminase: NA29_19635, NA29_22790.
Hydroxypyruvate <=> D-Glycerate. D-Glycerate + NADP+ <=> Hydroxypyruvate + NADPH + H+ (R01392, EC 1.1.1.79, 1.1.1.81). Catalysed by glyoxylate/hydroxypyruvate/2-ketogluconate reductase: NA29_08865, NA29_25145.
Uridine <=> alpha-D-Ribose 1-phosphate. Uridine + Orthophosphate <=> Uracil + alpha-D-Ribose 1-phosphate (R01876, EC 2.4.2.2). Catalysed by purine/pyrimidine-nucleoside phosphorylase: NA29_24245.
Demethylmenaquinol <=> Menaquinol. Demethylmenaquinol + S-Adenosyl-L-methionine <=> Menaquinol + S-Adenosyl-L-homocysteine (R09736, EC 2.1.1.163). Catalysed by demethylmenaquinone methyltransferase / 2-methoxy-6-polyprenyl-1,4-benzoquinol methylase: NA29_08650.
p-Tolualdehyde <=> Toluate. p-Tolualdehyde + NADP+ + H2O <=> Toluate + NADPH + H+ (R05289, EC 1.2.1.28). Catalysed by benzaldehyde dehydrogenase (NAD): NA29_05475.
2-Methylbenzaldehyde <=> o-Toluate. 2-Methylbenzaldehyde + NADP+ + H2O <=> o-Toluate + NADPH + H+ (R05663, EC 1.2.1.28). Catalysed by benzaldehyde dehydrogenase (NAD): NA29_05475.
3-Methylbenzaldehyde <=> m-Methylbenzoate. 3-Methylbenzaldehyde + NADP+ + H2O <=> m-Methylbenzoate + NADPH + H+ (R05664, EC 1.2.1.28). Catalysed by benzaldehyde dehydrogenase (NAD): NA29_05475.
3,4-Dihydroxy-L-phenylalanine <=> 4,5-seco-Dopa. 3,4-Dihydroxy-L-phenylalanine + Oxygen <=> 4,5-seco-Dopa (R08836, EC 1.13.11.-). Catalysed by 4,5-DOPA dioxygenase extradiol: NA29_25210.
Coproporphyrin III <=> Fe-coproporphyrin III. Fe-coproporphyrin III + 2 H+ <=> Coproporphyrin III + Fe2+ (R11329, EC 4.99.1.9). Catalysed by protoporphyrin/coproporphyrin ferrochelatase: NA29_24470.
Pyruvate <=> L-Alanine. L-Alanine + 2-Oxoglutarate <=> Pyruvate + L-Glutamate (R00258, EC 2.6.1.2). Catalysed by alanine-synthesizing transaminase: NA29_17640.
Anthraniloyl-CoA <=> 2-Methylquinolin-4-ol. Anthraniloyl-CoA + 2 Malonyl-CoA <=> 2-Methylquinolin-4-ol + 3 CO2 + 3 CoA (R12049, EC 2.3.1.-). Catalysed by acyl carrier protein: NA29_25040.
Indoleglycerol phosphate <=> Indole. Indoleglycerol phosphate <=> Indole + D-Glyceraldehyde 3-phosphate (R02340, EC 4.2.1.20). Catalysed by tryptophan synthase alpha chain: NA29_18920; tryptophan synthase beta chain: NA29_18930.
Acetyl phosphate <=> Acetyl-CoA. Acetyl-CoA + Orthophosphate <=> CoA + Acetyl phosphate (R00230, EC 2.3.1.8). Catalysed by phosphate acetyltransferase: NA29_08155.
Acetate <=> Acetyl-CoA. ATP + Acetate + CoA <=> AMP + Diphosphate + Acetyl-CoA (R00235, EC 6.2.1.1). Catalysed by acetyl-CoA synthetase: NA29_09215, NA29_13090, NA29_13895, NA29_20785.
5,10-Methylenetetrahydrofolate <=> 5-Methyltetrahydrofolate. 5-Methyltetrahydrofolate + NAD+ <=> 5,10-Methylenetetrahydrofolate + NADH + H+ (R07168, EC 1.5.1.54). Catalysed by methylenetetrahydrofolate reductase (NADH): NA29_05640.
L-4-Hydroxyphenylglycine + L-Arginine + L-Serine <=> Nocardicin G. 5 ATP + 3 L-4-Hydroxyphenylglycine + L-Arginine + L-Serine + H2O <=> 5 AMP + 5 Diphosphate + Nocardicin G + L-4-Hydroxyphenylglycyl-L-arginine (R10880). Catalysed by MbtH protein: NA29_12760.
Fumarate <=> Succinate. Fumarate + Coenzyme M + Coenzyme B <=> Succinate + Coenzyme M 7-mercaptoheptanoylthreonine-phosphate heterodisulfide (R10660, EC 1.3.4.1). Catalysed by fumarate reductase (CoM/CoB) subunit B: NA29_12930.
2-Dehydro-3-deoxy-D-gluconate <=> 2-Dehydro-3-deoxy-6-phospho-D-gluconate. ATP + 2-Dehydro-3-deoxy-D-gluconate <=> ADP + 2-Dehydro-3-deoxy-6-phospho-D-gluconate (R01541, EC 2.7.1.45). Catalysed by 2-dehydro-3-deoxygluconokinase: NA29_14170.
O-Phospho-L-serine <=> N-[(2S)-2-Amino-2-carboxyethyl]-L-glutamate. O-Phospho-L-serine + L-Glutamate <=> N-[(2S)-2-Amino-2-carboxyethyl]-L-glutamate + Orthophosphate (R11705, EC 2.5.1.140). Catalysed by N-(2-amino-2-carboxyethyl)-L-glutamate synthase: NA29_06785.
Phosphoenolpyruvate <=> 3-Phosphonopyruvate (R00661, EC 5.4.2.9). Catalysed by phosphoenolpyruvate phosphomutase: NA29_20990.
3-Phosphonopyruvate <=> Phosphonoacetaldehyde. 3-Phosphonopyruvate <=> Phosphonoacetaldehyde + CO2 (R04053, EC 4.1.1.82). Catalysed by phosphonopyruvate decarboxylase: NA29_20995.
Thiamin monophosphate <=> Thiamine. Thiamin monophosphate + H2O <=> Thiamine + Orthophosphate (R02135, EC 3.1.3.100). Catalysed by ribosome biogenesis GTPase / thiamine phosphate phosphatase: NA29_19840.
UDP-N-acetyl-alpha-D-glucosamine <=> UDP-2-acetamido-4-dehydro-2,6-dideoxyglucose. UDP-N-acetyl-alpha-D-glucosamine <=> UDP-2-acetamido-4-dehydro-2,6-dideoxyglucose + H2O (R10266, EC 4.2.1.135). Catalysed by UDP-N-acetylglucosamine 4,6-dehydratase: NA29_03275.
2-trans,6-trans-Farnesal <=> Farnesoic acid. 2-trans,6-trans-Farnesal + NAD+ + H2O <=> Farnesoic acid + NADH + H+ (R08146, EC 1.2.1.3). Catalysed by aldehyde dehydrogenase (NAD+): NA29_10805, NA29_17045, NA29_21645.
Naphthalene <=> cis-1,2-Dihydronaphthalene-1,2-diol. Naphthalene + Oxygen + NADH + H+ <=> cis-1,2-Dihydronaphthalene-1,2-diol + NAD+ (R02968, EC 1.14.12.12). Catalysed by naphthalene 1,2-dioxygenase ferredoxin component: NA29_24080; naphthalene 1,2-dioxygenase ferredoxin reductase component: NA29_24095.
Nicotinate <=> 6-Hydroxynicotinate. Nicotinate + H2O + 2 Ferricytochrome <=> 6-Hydroxynicotinate + 2 Ferrocytochrome + 2 H+ (R09473, EC 1.17.2.1). Catalysed by nicotinate dehydrogenase subunit A: NA29_11660.
6-Hydroxynicotinate <=> 2,5-Dihydroxypyridine. 6-Hydroxynicotinate + NADH + Oxygen + H+ <=> 2,5-Dihydroxypyridine + NAD+ + CO2 + H2O (R08764, EC 1.14.13.114). Catalysed by 6-hydroxynicotinate 3-monooxygenase: NA29_11655.
L-Threonine <=> 2-Oxobutanoate. L-Threonine <=> 2-Oxobutanoate + Ammonia (R00996, EC 4.3.1.19). Catalysed by threonine dehydratase: NA29_08605, NA29_14220, NA29_15830.
S-Adenosyl-L-homocysteine <=> S-Ribosyl-L-homocysteine. S-Adenosyl-L-homocysteine + H2O <=> S-Ribosyl-L-homocysteine + Adenine (R00194, EC 3.2.2.9). Catalysed by adenosylhomocysteine nucleosidase: NA29_08905.
7,8-Dihydroneopterin 3'-triphosphate <=> 6-Pyruvoyltetrahydropterin. 7,8-Dihydroneopterin 3'-triphosphate <=> 6-Pyruvoyltetrahydropterin + Triphosphate (R04286, EC 4.2.3.12). Catalysed by 6-pyruvoyltetrahydropterin/6-carboxytetrahydropterin synthase: NA29_06100.
L-Serine <=> O-Acetyl-L-serine. L-Serine + Acetyl-CoA <=> O-Acetyl-L-serine + CoA (R00586, EC 2.3.1.30). Catalysed by serine O-acetyltransferase: NA29_15855.
Ammonia <=> L-Glutamine. ATP + L-Glutamate + Ammonia <=> ADP + Orthophosphate + L-Glutamine (R00253, EC 6.3.1.2). Catalysed by glutamine synthetase: NA29_08510, NA29_18150.
(2R)-3-Sulfolactate <=> 3-Sulfopyruvate. (2R)-3-Sulfolactate + NAD+ <=> 3-Sulfopyruvate + NADH + H+ (R07136, EC 1.1.1.37). Catalysed by malate dehydrogenase: NA29_19010.
3-Oxopropanoate <=> Acetyl-CoA. 3-Oxopropanoate + CoA + NAD+ <=> Acetyl-CoA + CO2 + NADH + H+ (R00705, EC 1.2.1.18, 1.2.1.27). Catalysed by malonate-semialdehyde dehydrogenase (acetylating) / methylmalonate-semialdehyde dehydrogenase: NA29_00300, NA29_04095, NA29_05785.
3-Oxopropanoate <=> Acetyl-CoA. 3-Oxopropanoate + CoA + NADP+ <=> Acetyl-CoA + CO2 + NADPH + H+ (R00706, EC 1.2.1.18). Catalysed by malonate-semialdehyde dehydrogenase (acetylating) / methylmalonate-semialdehyde dehydrogenase: NA29_00300, NA29_04095, NA29_05785.
Reduced FMN <=> FMN. Reduced FMN + NAD+ <=> FMN + NADH + H+ (R05705, EC 1.5.1.36). Catalysed by flavin reductase (NADH): NA29_23280; flavin-dependent trigonelline monooxygenase, reductase component: NA29_09695.
3,4-Dihydroxyphenylacetate <=> 2-Hydroxy-5-carboxymethylmuconate semialdehyde. 3,4-Dihydroxyphenylacetate + Oxygen <=> 2-Hydroxy-5-carboxymethylmuconate semialdehyde (R03303, EC 1.13.11.15). Catalysed by 3,4-dihydroxyphenylacetate 2,3-dioxygenase: NA29_02880.
2,3-Dihydroxy-p-cumate <=> 2-Hydroxy-3-carboxy-6-oxo-7-methylocta-2,4-dienoate. 2,3-Dihydroxy-p-cumate + Oxygen <=> 2-Hydroxy-3-carboxy-6-oxo-7-methylocta-2,4-dienoate (R05248, EC 1.13.11.-). Catalysed by 2,3-dihydroxy-p-cumate/2,3-dihydroxybenzoate 3,4-dioxygenase: NA29_07510.
2-Hydroxy-3-carboxy-6-oxo-7-methylocta-2,4-dienoate <=> 2-Hydroxy-6-oxo-7-methylocta-2,4-dienoate. 2-Hydroxy-3-carboxy-6-oxo-7-methylocta-2,4-dienoate <=> 2-Hydroxy-6-oxo-7-methylocta-2,4-dienoate + CO2 (R05377, EC 4.1.1.-). Catalysed by HCOMODA/2-hydroxy-3-carboxy-muconic semialdehyde decarboxylase: NA29_07515.
Acetoacetate <=> (R)-3-Hydroxybutanoate. (R)-3-Hydroxybutanoate + NAD+ <=> Acetoacetate + NADH + H+ (R01361, EC 1.1.1.30). Catalysed by 3-hydroxybutyrate dehydrogenase: NA29_01780, NA29_13530.
(Z)-3-Ureidoacrylate peracid <=> (Z)-3-Peroxyaminoacrylate. (Z)-3-Ureidoacrylate peracid + H2O <=> (Z)-3-Peroxyaminoacrylate + Carbamate (R09947, EC 3.5.1.110). Catalysed by ureidoacrylate peracid hydrolase: NA29_12025.
L-Serine <=> Pyruvate. L-Serine <=> Pyruvate + Ammonia (R00220, EC 4.3.1.17, 4.3.1.19). Catalysed by L-serine dehydratase: NA29_03545; threonine dehydratase: NA29_08605, NA29_14220, NA29_15830.
3-Aminopropanal <=> beta-Alanine. 3-Aminopropanal + NAD+ + H2O <=> beta-Alanine + NADH + H+ (R00904, EC 1.2.1.3). Catalysed by aldehyde dehydrogenase (NAD+): NA29_10805, NA29_17045, NA29_21645.
8-Amino-7-(carboxyamino)nonanoate <=> Dethiobiotin. 8-Amino-7-(carboxyamino)nonanoate + ATP <=> Dethiobiotin + ADP + Orthophosphate (R12934, EC 6.3.3.3). Catalysed by dethiobiotin synthetase: NA29_06305.
CDP-4-dehydro-6-deoxy-D-glucose <=> CDP-4-dehydro-3,6-dideoxy-D-glucose. CDP-4-dehydro-3,6-dideoxy-D-glucose + NAD+ + H2O <=> CDP-4-dehydro-6-deoxy-D-glucose + NADH + H+ (R03391, EC 1.17.1.1). Catalysed by CDP-4-dehydro-6-deoxyglucose reductase, E3: NA29_11865, NA29_23925.
CDP-4-dehydro-6-deoxy-D-glucose <=> CDP-4-dehydro-3,6-dideoxy-D-glucose. CDP-4-dehydro-3,6-dideoxy-D-glucose + NADP+ + H2O <=> CDP-4-dehydro-6-deoxy-D-glucose + NADPH + H+ (R03392, EC 1.17.1.1). Catalysed by CDP-4-dehydro-6-deoxyglucose reductase, E3: NA29_11865, NA29_23925.
L-Histidine <=> Hercynine. L-Histidine + 3 S-Adenosyl-L-methionine + H+ <=> Hercynine + 3 S-Adenosyl-L-homocysteine (R01169, EC 2.1.1.44). Catalysed by L-histidine Nalpha-methyltransferase: NA29_24765.
Decaprenol phosphate + UDP-N-acetyl-D-glucosamine <=> GlcNAc-pyrophosphoryldecaprenol. UDP-N-acetyl-D-glucosamine + Decaprenol phosphate <=> UMP + GlcNAc-pyrophosphoryldecaprenol (R12075, EC 2.7.8.35). Catalysed by UDP-GlcNAc:undecaprenyl-phosphate/decaprenyl-phosphate GlcNAc-1-phosphate transferase: NA29_00550.
1D-myo-Inositol 3-phosphate <=> myo-Inositol. 1D-myo-Inositol 3-phosphate + H2O <=> myo-Inositol + Orthophosphate (R01187, EC 3.1.3.25). Catalysed by myo-inositol-1(or 4)-monophosphatase: NA29_16095, NA29_18830, NA29_20185.
Sulfate <=> Adenylyl sulfate. ATP + Sulfate <=> Diphosphate + Adenylyl sulfate (R00529, EC 2.7.7.4). Catalysed by sulfate adenylyltransferase subunit 1: NA29_22110; sulfate adenylyltransferase subunit 2: NA29_22115.
3'-Phosphoadenylyl sulfate <=> Sulfite. Thioredoxin + 3'-Phosphoadenylyl sulfate <=> Thioredoxin disulfide + Sulfite + Adenosine 3',5'-bisphosphate (R02021, EC 1.8.4.8). Catalysed by phosphoadenosine phosphosulfate reductase: NA29_22120.
2-Oxo-2,3-dihydrofuran-5-acetate <=> 3-Oxoadipate. 2-Oxo-2,3-dihydrofuran-5-acetate + H2O <=> 3-Oxoadipate (R02991, EC 3.1.1.24). Catalysed by 3-oxoadipate enol-lactonase: NA29_06445, NA29_22910.
1-Acyl-sn-glycerol 3-phosphate <=> Phosphatidate. Phosphatidate + CoA <=> 1-Acyl-sn-glycerol 3-phosphate + Acyl-CoA (R02241, EC 2.3.1.51). Catalysed by 1-acyl-sn-glycerol-3-phosphate acyltransferase: NA29_00560, NA29_00865.
cis-4-Hydroxy-D-proline <=> 1-Pyrroline-4-hydroxy-2-carboxylate. cis-4-Hydroxy-D-proline + Acceptor <=> 1-Pyrroline-4-hydroxy-2-carboxylate + Reduced acceptor (R11428, EC 1.5.99.-). Catalysed by D-hydroxyproline dehydrogenase subunit gamma: NA29_12715.
2,5-Dioxopentanoate <=> 2-Oxoglutarate. 2,5-Dioxopentanoate + NADP+ + H2O <=> 2-Oxoglutarate + NADPH + H+ (R00264, EC 1.2.1.26, 1.2.1.3). Catalysed by aldehyde dehydrogenase (NAD+): NA29_10805, NA29_17045, NA29_21645; 2,5-dioxopentanoate dehydrogenase: NA29_24800.
N6-Hydroxy-L-lysine <=> N6-Acetyl-N6-hydroxy-L-lysine. Acetyl-CoA + N6-Hydroxy-L-lysine <=> CoA + N6-Acetyl-N6-hydroxy-L-lysine (R03168, EC 2.3.1.102). Catalysed by acetyl CoA:N6-hydroxylysine acetyl transferase: NA29_12830.
4-Amino-5-hydroxymethyl-2-methylpyrimidine diphosphate + 4-Methyl-5-(2-phosphooxyethyl)thiazole <=> Thiamin monophosphate. 4-Amino-5-hydroxymethyl-2-methylpyrimidine diphosphate + 4-Methyl-5-(2-phosphooxyethyl)thiazole <=> Diphosphate + Thiamin monophosphate (R03223, EC 2.5.1.3). Catalysed by thiamine-phosphate pyrophosphorylase: NA29_25740.
Prephenate <=> L-Arogenate. Oxaloacetate + L-Arogenate <=> L-Aspartate + Prephenate (R01731, EC 2.6.1.57). Catalysed by aromatic-amino-acid transaminase: NA29_02860, NA29_07975.
1-Acylglycerol <=> Glycerol. 1-Acylglycerol + H2O <=> Glycerol + Fatty acid (R01351, EC 3.1.1.23). Catalysed by acylglycerol lipase: NA29_21865.
Benzaldehyde <=> Benzoate. Benzaldehyde + NAD+ + H2O <=> Benzoate + NADH + H+ (R01419, EC 1.2.1.28). Catalysed by benzaldehyde dehydrogenase (NAD): NA29_05475.
Phthalate <=> cis-4,5-Dihydroxycyclohexa-1(6),2-diene-1,2-dicarboxylate. Phthalate + Oxygen + NADH + H+ <=> cis-4,5-Dihydroxycyclohexa-1(6),2-diene-1,2-dicarboxylate + NAD+ (R03630, EC 1.14.12.7). Catalysed by phthalate 4,5-dioxygenase: NA29_21445.
4,5-Dihydroxyphthalate <=> 3,4-Dihydroxybenzoate. 4,5-Dihydroxyphthalate <=> 3,4-Dihydroxybenzoate + CO2 (R01635, EC 4.1.1.55). Catalysed by 4,5-dihydroxyphthalate decarboxylase: NA29_21190.
L-Ornithine <=> D-Ornithine (R00672, EC 5.1.1.10). Catalysed by amino-acid racemase: NA29_21290.
L-Arogenate <=> L-Phenylalanine. L-Arogenate <=> L-Phenylalanine + H2O + CO2 (R00691, EC 4.2.1.51, 4.2.1.91). Catalysed by cyclohexadienyl dehydratase: NA29_03495; chorismate mutase / prephenate dehydratase: NA29_21955.
D-Glucose 1-phosphate <=> D-Glucose 6-phosphate (R08639, EC 5.4.2.2). Catalysed by phosphomannomutase / phosphoglucomutase: NA29_00525.
Hexadecanoic acid <=> Palmitoyl-CoA. ATP + Hexadecanoic acid + CoA <=> AMP + Palmitoyl-CoA + Diphosphate (R01280, EC 6.2.1.3). Catalysed by long-chain-fatty-acid---CoA ligase: NA29_14500, NA29_24300.
Ubiquinone + NADH + H+ => Ubiquinol + NAD+. Ubiquinone + NADH + H+ + 4 H+ <=> Ubiquinol + NAD+ + 4 H+ (R11945, EC 7.1.1.2). Catalysed by NADH-quinone oxidoreductase subunit A: NA29_14325; NADH-quinone oxidoreductase subunit B: NA29_19220; NADH-quinone oxidoreductase subunit C: NA29_19215; NADH-quinone oxidoreductase subunit D: NA29_19210; NADH-quinone oxidoreductase subunit E: NA29_19205; NADH-quinone oxidoreductase subunit F: NA29_19200; NADH-quinone oxidoreductase subunit G: NA29_19195; NADH-quinone oxidoreductase subunit H: NA29_19190; NADH-quinone oxidoreductase subunit I: NA29_19185; NADH-quinone oxidoreductase subunit J: NA29_19180; NADH-quinone oxidoreductase subunit K: NA29_19175; NADH-quinone oxidoreductase subunit L: NA29_19170; NADH-quinone oxidoreductase subunit N: NA29_19160.
D-Ribose 5-phosphate <=> 5-Phospho-alpha-D-ribose 1-diphosphate. ATP + D-Ribose 5-phosphate <=> AMP + 5-Phospho-alpha-D-ribose 1-diphosphate (R01049, EC 2.7.6.1). Catalysed by ribose-phosphate pyrophosphokinase: NA29_06990, NA29_16200.
Thiosulfate <=> Sulfate. Thiosulfate + 5 H2O + 8 Ferricytochrome c <=> 2 Sulfate + 8 Ferrocytochrome c + 10 H+ (R10151). Catalysed by L-cysteine S-thiosulfotransferase: NA29_03365; L-cysteine S-thiosulfotransferase: NA29_03360; S-sulfosulfanyl-L-cysteine sulfohydrolase: NA29_03350; sulfane dehydrogenase subunit SoxC: NA29_03390; sulfur-oxidizing protein SoxY: NA29_03375; sulfur-oxidizing protein SoxZ: NA29_03370; S-disulfanyl-L-cysteine oxidoreductase SoxD: NA29_03385.
